One subsystem of bin_10_unicycler (gzampieri/coco_paper), a genome-scale metabolic model of an organism or community that the file does not name: 14 reactions and 7 genes.
The model file names no subsystems; reactions are grouped by the subsystem or pathway that their identifiers have in BiGG, VMH, KEGG or MetaCyc, so a group may be only a fragment of its pathway.

1. N-acetylglutamate synthase, EC 2.3.1.1
   Acetyl-CoA + L-Glutamate -> N-Acetyl-L-glutamate + CoA + H+  (cytosol)

2. Acetylornithine deacetylase, EC 3.5.1.16
   N2-Acetyl-L-ornithine + H2O -> Acetate + Ornithine  (cytosol)

3. Ornithine carbamoyltransferase, EC 2.1.3.3
   Carbamoyl phosphate + Ornithine <-> L-Citrulline + H+ + Phosphate  (cytosol)
   Genes: bin_10_unicycler__1_235

4. Ornithine Decarboxylase, EC 4.1.1.17
   H+ + Ornithine -> CO2 + Putrescine  (cytosol)
   Genes: bin_10_unicycler__2_349

5. Spermidine synthase, EC 2.5.1.16
   S-Adenosylmethioninamine + Putrescine -> 5-Methylthioadenosine + H+ + Spermidine  (cytosol)
   Genes: bin_10_unicycler__3_218

6. 5  methylthioadenosine phosphorylase, EC 2.4.2.28
   5-Methylthioadenosine + Phosphate -> Adenine + 5-Methylthio-5-deoxy-D-ribose 1-phosphate  (cytosol)
   Genes: bin_10_unicycler__5_135

7. 5-methylthioribose-1-phosphate isomerase, EC 5.3.1.23
   5-Methylthio-5-deoxy-D-ribose 1-phosphate <-> 5-Methylthio-5-deoxy-D-ribulose 1-phosphate  (cytosol)
   Genes: bin_10_unicycler__2_239

8. 5-Methylthio-5-deoxy-D-ribulose 1-phosphate dehydratase, EC 4.2.1.109
   5-Methylthio-5-deoxy-D-ribulose 1-phosphate -> H2O + 2,3-diketo-5-methylthio-1-phosphopentane  (cytosol)

9. 2,3-diketo-5-methylthio-1-phosphopentane degradation reaction
   H2O + O2 + 2,3-diketo-5-methylthio-1-phosphopentane -> Formate + 2 H+ + Phosphate + 2-keto-4-methylthiobutyrate  (cytosol)

10. 2-keto-4-methylthiobutyrate transamination, EC 2.6.1.5, 2.6.1.57
   L-Glutamate + 2-keto-4-methylthiobutyrate -> 2-Oxoglutarate + L-Methionine  (cytosol)
   Genes: bin_10_unicycler__3_199

11. Adenosylmethionine decarboxylase, EC 4.1.1.50
   S-Adenosyl-L-methionine + H+ -> S-Adenosylmethioninamine + CO2  (cytosol)
   Genes: bin_10_unicycler__3_219

12. Arginine decarboxylase, EC 4.1.1.19
   L-Arginine + H+ -> Agmatine + CO2  (cytosol)
   Genes: bin_10_unicycler__2_349

13. L-glutamate 5-semialdehyde dehydratase (spontaneous)
   L-Glutamate 5-semialdehyde -> 1-Pyrroline-5-carboxylate + H+ + H2O  (cytosol)
   Genes: none (spontaneous)

14. Pyrroline-5-carboxylate reductase(nadh), EC 1.5.99.8
   1-Pyrroline-5-carboxylate + 2 H+ + NADH -> NAD+ + L-Proline  (cytosol)

Subsystem: Arginine and proline metabolism